One subsystem of Sco4, a genome-scale metabolic model of Streptomyces coelicolor A3(2): 2 reactions and 1 gene.

1. (+)-(alphaS,betaS)-guaiacylglycerol-beta-guaiacyl ether dehydrogenase
   NAD+ + (+)-(alphaS,betaS)-guaiacylglycerol-beta-guaiacyl ether -> H+ + NADH + (+)-(betaS)-MPHPV  (cytoplasm)
   Genes: SCO3954
   Evidence: PMID 19542348

2. (-)-(alphaS,betaR)-guaiacylglycerol-beta-guaiacyl ether dehydrogenase
   NAD+ + (-)-(alphaS,betaR)-guaiacylglycerol-beta-guaiacyl ether -> H+ + NADH + (-)-(betaR)-MPHPV  (cytoplasm)
   Genes: SCO3954
   Evidence: PMID 19542348

Subsystem: Polymer Degradation